Glycolysis / Gluconeogenesis in an organism or community that the file does not name
Subsystem of ModelinRefCondition_mppp9om (SystemsBioinformatics/cbmpy), a genome-scale metabolic model of an organism or community that the file does not name. It holds 22 reactions.
The model file names no subsystems; reactions are grouped by the subsystem or pathway that their identifiers have in BiGG, VMH, KEGG or MetaCyc, so a group may be only a fragment of its pathway.

reaction | equation | compartment | EC | gene rule | PMID
Glucokinase | ATP + D-Glucose -> ADP + H+ + D-Glucose 6-phosphate | cytosol | - | - | -
enolase | D-Glycerate 2-phosphate <-> H2O + Phosphoenolpyruvate | cytosol | 4.2.1.11 | - | -
pyruvate kinase | ADP + H+ + Phosphoenolpyruvate -> ATP + Pyruvate | cytosol | 2.7.1.40 | - | -
pyruvate dehydrogenase | NAD+ + CoA + Pyruvate -> NADH + CO2 + Acetyl-CoA | cytosol | 1.2.1, 1.2.1.51, 1.2.4.1 | - | -
phosphoenolpyruvate synthase | ATP + H2O + Pyruvate -> 2 H+ + Phosphate + AMP + Phosphoenolpyruvate | cytosol | 2.7.9.2 | - | -
Pyruvate-ferredoxin oxidoreductase | CoA + Pyruvate + 2 Oxidized ferredoxin -> H+ + CO2 + Acetyl-CoA + 2 Reduced ferredoxin | cytosol | 1.2.7.1, 1.2.7.11 | - | -
phosphoglycerate mutase | D-Glycerate 2-phosphate <-> 3-Phospho-D-glycerate | cytosol | 5.4.2.1, 5.4.2.11, 5.4.2.12 | - | -
phosphoglycerate kinase | ATP + 3-Phospho-D-glycerate <-> ADP + 3-Phospho-D-glyceroyl phosphate | cytosol | 2.7.2.3 | - | -
glyceraldehyde-3-phosphate dehydrogenase (NAD(P)+) (phosphorylating) | H+ + NADPH + 3-Phospho-D-glyceroyl phosphate -> NADP+ + Phosphate + Glyceraldehyde 3-phosphate | cytosol | 1.2.1.13, 1.2.1.59 | - | -
triose-phosphate isomerase | Dihydroxyacetone phosphate <-> Glyceraldehyde 3-phosphate | cytosol | 5.3.1.1 | - | -
fructose-bisphosphate aldolase | D-Fructose 1,6-bisphosphate <-> Glyceraldehyde 3-phosphate + Dihydroxyacetone phosphate | cytosol | 4.1.2.13 | - | -
Diphosphoglyceromutase | 3-Phospho-D-glyceroyl phosphate <-> H+ + 2,3-Disphospho-D-glycerate | cytosol | 5.4.2.4 | - | -
hexokinase (D-glucose_ATP) | ATP + D-Glucose -> ADP + D-Glucose 6-phosphate + H+ | cytosol | 2.7.1.1, 2.7.1.2 | - | -
Glucose-6-phosphate isomerase | D-Glucose 6-phosphate <-> D-Fructose 6-phosphate | cytosol | 5.3.1.9 | - | -
Phosphofructokinase | ATP + D-Fructose 6-phosphate -> ADP + H+ + D-Fructose 1,6-bisphosphate | cytosol | 2.7.1.11 | - | -
fructose-bisphosphatase | H2O + D-Fructose 1,6-bisphosphate -> Phosphate + D-Fructose 6-phosphate | cytosol | 3.1.3.11 | - | -
alcohol dehydrogenase (ethanol, NADP) | NADP+ + Ethanol <-> H+ + NADPH + Acetaldehyde | cytosol | 1.1.1.1, 1.1.1.184, 1.1.1.2 | - | -
glycogen phosphorylase | Phosphate + Glycogen -> D-Glucose 1-phosphate | cytosol | - | - | -
glucose-1-phosphate adenylyltransferase | ATP + H+ + D-Glucose 1-phosphate -> Diphosphate + ADPglucose | cytosol | 2.7.7.27 | - | -
glycogen synthase (ADPGlc) | ADPglucose -> ADP + H+ + Glycogen | cytosol | 2.4.1.21 | - | -
1,4-alpha-glucan branching enzyme (glycogen -> bglycogen) | Glycogen -> branching glycogen | cytosol | 2.4.1.18 | - | -
glycogen phosphorylase | Phosphate + branching glycogen -> D-Glucose 1-phosphate | cytosol | 2.4.1.1 | - | -